Butanoate metabolism in Polynucleobacter necessarius subsp. necessarius (strain STIR1)
Subsystem of Path2Models BMID000000140517, a genome-scale metabolic model of Polynucleobacter necessarius subsp. necessarius (strain STIR1). It holds 18 reactions and 25 genes.
The model assigns no subsystems; reactions are grouped by the KEGG pathway of their KEGG reaction, so a group may be only a fragment of its pathway. Arrows are two-way because the pipeline did not curate directions.

1. (S)-3-Hydroxybutanoyl-CoA hydro-lyase, EC 4.2.1.-, 4.2.1.116, 4.2.1.17, 4.2.1.55
   H2O + crotonoyl-CoA(4-) ⇌ (S)-3-hydroxybutanoyl-CoA(4-)  (intracellular)
   Genes: Pnec_0166

2. (S)-3-Hydroxybutanoyl-CoA:NAD+ oxidoreductase, EC 1.1.1.157, 1.1.1.211, 1.1.1.35
   H(+) + NADH(2-) + acetoacetyl-CoA(4-) ⇌ (S)-3-hydroxybutanoyl-CoA(4-) + NAD(+)  (intracellular)
   Genes: Pnec_0963 or Pnec_1070

3. (S)-3-Hydroxybutanoyl-CoA:NADP+ oxidoreductase, EC 1.1.1.157, 1.1.1.35
   H(+) + acetoacetyl-CoA(4-) + NADPH ⇌ (S)-3-hydroxybutanoyl-CoA(4-) + NADP(+)  (intracellular)
   Genes: Pnec_1070 or Pnec_0963

4. Succinate-semialdehyde:NADP+ oxidoreductase, EC 1.2.1.16, 1.2.1.79
   2 H(+) + succinate(2-) + NADPH ⇌ 4-oxobutanoate + H2O + NADP(+)  (intracellular)
   Genes: Pnec_0289

5. (R)-3-Hydroxybutanoyl-CoA:NADP+ oxidoreductase, EC 1.1.1.36
   H(+) + acetoacetyl-CoA(4-) + NADPH ⇌ (R)-3-hydroxybutanoyl-CoA(4-) + NADP(+)  (intracellular)
   Genes: Pnec_0917 or Pnec_0918

6. R04254, EC 2.3.1.-
   CoA + poly(3-hydroxybutyrate) ⇌ (R)-3-hydroxybutanoyl-CoA(4-)  (intracellular)
   Genes: Pnec_0919

7. Succinate-semialdehyde:NAD+ oxidoreductase, EC 1.2.1.16, 1.2.1.24
   2 H(+) + NADH(2-) + succinate(2-) ⇌ 4-oxobutanoate + H2O + NAD(+)  (intracellular)
   Genes: Pnec_0289

8. (R)-3-Hydroxybutanoate:NAD+ oxidoreductase, EC 1.1.1.30
   (R)-3-hydroxybutanoate + NAD(+) ⇌ H(+) + NADH(2-) + acetoacetate  (intracellular)
   Genes: Pnec_0575

9. succinyl-CoA:acetoacetate CoA-transferase, EC 2.8.3.5
   acetoacetate + succinyl-CoA(5-) ⇌ acetoacetyl-CoA(4-) + succinate(2-)  (intracellular)
   Genes: Pnec_1013 or Pnec_1014

10. Acetyl-CoA:acetyl-CoA C-acetyltransferase, EC 2.3.1.16, 2.3.1.9
   CoA + acetoacetyl-CoA(4-) ⇌ 2 acetyl-CoA(4-)  (intracellular)
   Genes: Pnec_0914

11. Acetyl-CoA:formate C-acetyltransferase, EC 1.97.1.4, 2.3.1.54
   CoA + pyruvate ⇌ acetyl-CoA(4-) + formate  (intracellular)
   Genes: Pnec_0996 or Pnec_1086 or Pnec_1087 or Pnec_1088

12. pyruvate:ferredoxin 2-oxidoreductase (CoA-acetylating), EC 1.2.7.-, 1.2.7.1
   H(+) + CO(2) + reduced ferredoxin + acetyl-CoA(4-) ⇌ CoA + oxidized ferredoxin + pyruvate  (intracellular)
   Genes: Pnec_0996 or Pnec_1086 or Pnec_1087 or Pnec_1088

13. pyruvate:pyruvate acetaldehydetransferase (decarboxylating), EC 2.2.1.6, 4.1.3.18
   H(+) + 2 pyruvate ⇌ CO(2) + 2-acetyllactate  (intracellular)
   Genes: Pnec_0337 or Pnec_0810 or Pnec_0811

14. (R)-Malate:NAD+ oxidoreductase (decarboxylating), EC 1.1.1.83
   (R)-malate(2-) + NAD(+) ⇌ NADH(2-) + CO(2) + pyruvate  (intracellular)
   Genes: Pnec_0838

15. Butanoyl-CoA:(acceptor) 2,3-oxidoreductase, EC 1.3.1.44, 1.3.8.1, 1.3.99.2
   H(+) + NADH(2-) + crotonoyl-CoA(4-) ⇌ butanoyl-CoA + NAD(+)  (intracellular)
   Genes: Pnec_0573

16. Butanoyl-CoA:oxygen 2-oxidoreductase, EC 1.3.3.6, 1.3.8.1, 1.3.8.7, 1.3.99.-, 1.3.99.2, 1.3.99.3
   H(+) + crotonoyl-CoA(4-) + FADH2 ⇌ H(+) + butanoyl-CoA + FAD  (intracellular)
   Genes: Pnec_0573

17. Succinate:ubiquinone oxidoreductase, EC 1.3.5.1
   succinate(2-) + Ubiquinone ⇌ Ubiquinol + fumarate(2-)  (intracellular)
   Genes: Pnec_1060 or Pnec_1061 or Pnec_1062 or Pnec_1063

18. R05118, EC 3.1.1.75
   (R)-3-[(R)-3-hydroxybutanoyloxy]butanoate + Poly[(R)-3-hydroxybutanoate]x ⇌ H2O + poly(3-hydroxybutyrate)  (intracellular)
   Genes: Pnec_0465